A KEGG organism pathway
Organism: Alteromonas sp. D210916BOD_24 (Prokaryotes > Bacteria > other Gammaproteobacteria > Alteromonas)
The steps and any description are KEGG's general ones. This genome's genes are matched to them by orthology.
Only part of this genome's gene assignments is listed here.

[Genes]
folA (D210916_02530): dihydrofolate reductase [K00287; EC 1.5.1.3]
glyA (D210916_09270): glycine hydroxymethyltransferase [K00600; EC 2.1.2.1]

The pathway described above: Folate transport and metabolism - Alteromonas sp. D210916BOD_24
KEGG pathway altd04981
Class: Organismal Systems > Digestive system
